Cardiolipin Biosynthesis CL(12:0/i-22:0/23:0/a-25:0) (SMP0621814)

Organism: Rattus norvegicus
Category: Metabolite Pathway / Metabolic
Propagated by homology from SMP0194887

Description
Cardiolipin (CL) is an important component of the inner mitochondrial membrane where it constitutes about 20% of the total lipid composition. It is essential for the optimal function of numerous enzymes that are involved in mitochondrial energy metabolism (Wikipedia). Cardiolipin biosynthesis occurs mainly in the mitochondria, but there also exists an alternative synthesis route for CDP-diacylglycerol that takes place in the endoplasmic reticulum. This second route may supplement this pathway. All membrane-localized enzymes are coloured dark green in the image. First, dihydroxyacetone phosphate (or glycerone phosphate) from glycolysis is used by the cytosolic enzyme glycerol-3-phosphate dehydrogenase [NAD(+)] to synthesize sn-glycerol 3-phosphate. Second, the mitochondrial outer membrane enzyme glycerol-3-phosphate acyltransferase esterifies an acyl-group to the sn-1 position of sn-glycerol 3-phosphate to form 1-acyl-sn-glycerol 3-phosphate (lysophosphatidic acid or LPA). Third, the enzyme 1-acyl-sn-glycerol-3-phosphate acyltransferase converts LPA into phosphatidic acid (PA or 1,2-diacyl-sn-glycerol 3-phosphate) by esterifying an acyl-group to the sn-2 position of the glycerol backbone. PA is then transferred to the inner mitochondrial membrane to continue cardiolipin synthesis. Fourth, magnesium-dependent phosphatidate cytidylyltransferase catalyzes the conversion of PA into CDP-diacylglycerol. Fifth, CDP-diacylglycerol--glycerol-3-phosphate 3-phosphatidyltransferase synthesizes phosphatidylglycerophosphate (PGP). Sixth, phosphatidylglycerophosphatase and protein-tyrosine phosphatase dephosphorylates PGP to form phosphatidylglycerol (PG). Last, cardiolipin synthase catalyzes the synthesis of cardiolipin by transferring a phosphatidyl group from a second CDP-diacylglycerol to PG. It requires a divalent metal cation cofactor.